One subsystem of Gut microbiome atlas model msp_1138, a genome-scale metabolic model of [Clostridium] sp. CAG:628 (metagenomic species pangenome msp_1138): 8 reactions.
The model file names no subsystems; reactions are grouped by the subsystem or pathway that their identifiers have in BiGG, VMH, KEGG or MetaCyc, so a group may be only a fragment of its pathway.

1. alpha-D-Glucoside glucohydrolase, EC 3.2.1.20
   H2O + Maltose -> 2 D-Glucose  (cytosol)

2. Amylomaltase (maltotriose), EC 2.4.1.25
   Maltose + Amylotriose <-> D-Glucose + Maltotetraose  (cytosol)

3. Amylomaltase (maltotetraose), EC 2.4.1.25
   Maltose + Maltotetraose <-> D-Glucose + Maltopentaose  (cytosol)

4. Amylomaltase (maltopentaose), EC 2.4.1.25
   Maltose + Maltopentaose <-> D-Glucose + Maltohexaose  (cytosol)

5. 1,4-alpha-D-Glucan:orthophosphate alpha-D-glucosyltransferase, EC 2.4.1.1
   Phosphate + H+ + Starch <-> Glucose-1-phosphate + Amylose  (cytosol)

6. ATP:alpha-D-glucose-1-phosphate adenyltransferase, EC 2.7.7.27
   ATP + Glucose-1-phosphate <-> PPi + ADPglucose  (cytosol)

7. CTP:D-glucose-1-phosphate cytidylyltransferase, EC 2.7.7.33
   CTP + Glucose-1-phosphate <-> PPi + CDP-glucose  (cytosol)

8. rxn11965, EC 2.7.1.69
   H+ + TRHL + Protein N-pros-phosphohistidine -> Trehalose 6-phosphate + Protein histidine  (cytosol)

Subsystem: Starch and sucrose metabolism